iRhto1108C (ranaabarghout/kinGEMs): Transport (part 1 of 2)
Organism: an organism or community that the file does not name
484 reactions and 165 genes.
The model file names no subsystems; reactions are grouped by the subsystem or pathway that their identifiers have in BiGG, VMH, KEGG or MetaCyc, so a group may be only a fragment of its pathway.

- H+ [mitochondrion] + NADH [cytoplasm] + ubiquinone-9 [mitochondrion] => NAD [cytoplasm] + ubiquinol-9 [mitochondrion]. NADH dehydrogenase (EC 1.6.5.3), encoded by NDE2 [rt1441] or NDE1 [rt0604].
- (R)-mevalonate [extracellular] <=> (R)-mevalonate [cytoplasm]. (R)-mevalonate transport, no gene assigned.
- (R,R)-2,3-butanediol [cytoplasm] <=> (R,R)-2,3-butanediol [extracellular]. (R,R)-butanediol transport, no gene assigned.
- gamma-aminobutyrate [extracellular] + H+ [extracellular] => gamma-aminobutyrate [cytoplasm] + H+ [cytoplasm]. 4-aminobutyrate transport, encoded by UGA4 [rt2901] or PUT4,DIP5 [rt4390].
- gamma-aminobutyrate [cytoplasm] <=> gamma-aminobutyrate [mitochondrion]. 4-aminobutyrate transport, no gene assigned.
- 5-aminolevulinate [extracellular] + H+ [extracellular] => 5-aminolevulinate [cytoplasm] + H+ [cytoplasm]. 5-aminolevulinate transport, encoded by UGA4 [rt2901].
- ethyl acetate [cytoplasm] => ethyl acetate [extracellular]. acetic ester transport, no gene assigned.
- adenine [extracellular] + H+ [extracellular] => adenine [cytoplasm] + H+ [cytoplasm]. adenine transport, encoded by FCY2 [rt6190].
- adenosine [extracellular] + H+ [extracellular] => adenosine [cytoplasm] + H+ [cytoplasm]. adenosine transport, encoded by FUN26 [rt5601].
- ADP [cytoplasm] + ATP [mitochondrion] <=> ADP [mitochondrion] + ATP [cytoplasm]. ADP/ATP transporter, encoded by PET9 [rt4336].
- ADP [peroxisome] + ATP [cytoplasm] + H+ [peroxisome] => ADP [cytoplasm] + ATP [peroxisome] + H+ [cytoplasm]. ADP/ATP transporter, encoded by ANT1 [rt7777].
- allantoate [extracellular] => allantoate [cytoplasm]. allantoate uniport, encoded by DAL5 [rt6702].
- allantoin [extracellular] => allantoin [cytoplasm]. allantoin uniport, encoded by DAL4 [rt4534].
- AMP [peroxisome] + ATP [cytoplasm] + H+ [peroxisome] => AMP [cytoplasm] + ATP [peroxisome] + H+ [cytoplasm]. AMP/ATP transporter, encoded by ANT1 [rt7777].
- choline [extracellular] + H+ [extracellular] => choline [cytoplasm] + H+ [cytoplasm]. choline transport, encoded by HNM1 [rt7623].
- choline [cell envelope] <=> choline [cytoplasm]. choline transport, no gene assigned.
- CoA [cytoplasm] => CoA [mitochondrion]. coenzyme A transport, encoded by LEU5 [rt0548].
- CMP [mitochondrion] + CTP [cytoplasm] + H+ [cytoplasm] => CMP [cytoplasm] + CTP [mitochondrion] + H+ [mitochondrion]. CTP transport, encoded by RIM2 [rt4019].
- CTP [mitochondrion] <=> CTP [mitochondrial membrane]. CTP transport, no gene assigned.
- CMP [mitochondrion] + CTP [cytoplasm] + 2 H+ [cytoplasm] => CMP [cytoplasm] + CTP [mitochondrion] + 2 H+ [mitochondrion]. CTP/CMP antiport, encoded by RIM2 [rt4019].
- cytidine [extracellular] + H+ [extracellular] => cytidine [cytoplasm] + H+ [cytoplasm]. cytidine transport, encoded by FUN26 [rt5601].
- cytosine [extracellular] + H+ [extracellular] => cytosine [cytoplasm] + H+ [cytoplasm]. cytosine transport, encoded by FCY2 [rt6190].
- cytosine [extracellular] + Purine [extracellular] <=> cytosine [cytoplasm] + Purine [cytoplasm]. cytosine-purine antiport, encoded by FCY21,FCY2 [rt6644].
- D-galactose [extracellular] + H+ [extracellular] => D-galactose [cytoplasm] + H+ [cytoplasm]. D-galactose transport, encoded by STL1 [rt2336] or STL3_rt [rt2833] or STL4_rt [rt3556] or STL5_rt [rt7817].
- H+ [extracellular] + (R)-lactate [extracellular] <=> H+ [cytoplasm] + (R)-lactate [cytoplasm]. D-lactate transport, encoded by JEN1 [rt1816].
- H+ [cytoplasm] + (R)-lactate [cytoplasm] => H+ [mitochondrion] + (R)-lactate [mitochondrion]. D-lactate transport, no gene assigned.
- (R)-lactate [cytoplasm] + pyruvate [mitochondrion] <=> (R)-lactate [mitochondrion] + pyruvate [cytoplasm]. D-lactate/pyruvate antiport, no gene assigned.
- H+ [extracellular] + pyruvate [extracellular] <=> H+ [cytoplasm] + pyruvate [cytoplasm]. pyruvate transport, encoded by JEN1 [rt1816].
- H+ [cytoplasm] + pyruvate [cytoplasm] => H+ [mitochondrion] + pyruvate [mitochondrion]. pyruvate transport, encoded by MPC1 [rt8213] and MPC3 [rt7405].
- FADH2 [cytoplasm] => FADH2 [mitochondrion]. FADH2 transport, encoded by FLX1 [rt5791].
- folate [extracellular] <=> folate [cytoplasm]. folic acid transport, no gene assigned.
- GDP-alpha-D-mannose [cytoplasm] + GMP [Golgi] => GDP-alpha-D-mannose [Golgi] + GMP [cytoplasm]. GDP-mannose antiport, encoded by VRG4 [rt4177].
- GDP-alpha-D-mannose [cytoplasm] <=> GDP-alpha-D-mannose [Golgi]. GDP-alpha-D-mannose transport, no gene assigned.
- D-glucose [extracellular] => D-glucose [cytoplasm]. glucose transport, encoded by HXT13,HXT10 [rt1375] or STL1,HXT5 [rt1480] or GAL2,HXT2 [rt2707] or STL3_rt [rt2833] or STL4_rt [rt3556] or STL5_rt [rt7817] or STL1 [rt2336] or STL2_rt [rt1473] or STL6_rt [rt4674] or HXT_1_rt [rt2496].
- D-glucose [cytoplasm] <=> D-glucose [vacuole]. glucose transport, encoded by rt7394.
- D-glucose [cytoplasm] <=> D-glucose [endoplasmic reticulum]. Glucose transport, no gene assigned.
- glycerol [extracellular] + H+ [extracellular] <=> glycerol [cytoplasm] + H+ [cytoplasm]. glycerol transport, encoded by STL1 [rt2336].
- L-glycine [extracellular] + H+ [extracellular] <=> L-glycine [cytoplasm] + H+ [cytoplasm]. glycine transport, encoded by PUT4,DIP5 [rt4390] or GAP1 [rt5861] or DIP5 [rt0594].
- Glycogen [cytoplasm] => Glycogen [vacuole]. glycogen vacuolar 'transport' via autophagy, no gene assigned.
- GDP [mitochondrion] + GTP [cytoplasm] + H+ [cytoplasm] => GDP [cytoplasm] + GTP [mitochondrion] + H+ [mitochondrion]. GTP/GDP translocase, encoded by GGC1 [rt5389].
- guanine [extracellular] + H+ [extracellular] <=> guanine [cytoplasm] + H+ [cytoplasm]. guanine transport, encoded by FCY2 [rt6190].
- H+ [extracellular] + myo-inositol [extracellular] => H+ [cytoplasm] + myo-inositol [cytoplasm]. inositol transport, encoded by ITR1 [rt0734] or STL6_rt [rt4674].
- myo-inositol [cytoplasm] <=> myo-inositol [endoplasmic reticulum membrane]. myo-inositol transport, no gene assigned.
- L-alanine [extracellular] + H+ [extracellular] <=> L-alanine [cytoplasm] + H+ [cytoplasm]. L-alanine transport, encoded by GAP1 [rt5861] or PUT4,DIP5 [rt4390] or DIP5 [rt0594].
- L-arginine [extracellular] + H+ [extracellular] <=> L-arginine [cytoplasm] + H+ [cytoplasm]. L-arganine transport, encoded by CAN1,DIP5 [rt1689] or GAP1 [rt5861].
- L-arginine [cytoplasm] + H+ [cytoplasm] => L-arginine [mitochondrion] + H+ [mitochondrion]. arginine transport, no gene assigned.
- L-arginine [cytoplasm] + H+ [vacuole] => L-arginine [vacuole] + H+ [cytoplasm]. L-arganine transport, encoded by VBA5,VBA2 [rt0111].
- L-aspartate [vacuole] + H+ [vacuole] => L-aspartate [cytoplasm] + H+ [cytoplasm]. L-aspartate transport, encoded by AVT6 [rt0398]. shutdown amino acid import from vacuole to prevent cycling Closed in the default model.
- L-aspartate [extracellular] + H+ [extracellular] <=> L-aspartate [cytoplasm] + H+ [cytoplasm]. L-aspartate transport, encoded by GAP1 [rt5861] or DIP5 [rt0594].
- L-aspartate [cytoplasm] + L-glutamate [peroxisome] <=> L-aspartate [peroxisome] + L-glutamate [cytoplasm]. aspartate-glutamate transporter, no gene assigned.
- L-aspartate [mitochondrion] + L-glutamate [cytoplasm] => L-aspartate [cytoplasm] + L-glutamate [mitochondrion]. aspartate-glutamate transporter, encoded by AGC1 [rt8431].
- L-glutamate [cytoplasm] => L-glutamate [mitochondrion]. L-glutamate transport, encoded by AGC1 [rt8431] or YMC2 [rt4150].
- L-glutamate [extracellular] + H+ [extracellular] <=> L-glutamate [cytoplasm] + H+ [cytoplasm]. L-glutamate transport, encoded by GAP1 [rt5861] or DIP5 [rt0594].
- L-glutamate [cytoplasm] <=> L-glutamate [nucleus]. L-glutamate transport, no gene assigned.
- L-cysteine [extracellular] + H+ [extracellular] <=> L-cysteine [cytoplasm] + H+ [cytoplasm]. L-cystine transport, encoded by GAP1 [rt5861].
- L-cystine [vacuole] + H+ [vacuole] => L-cystine [cytoplasm] + H+ [cytoplasm]. L-cystine transport, encoded by ERS1 [rt6589]. shutdown amino acid import from vacuole to prevent cycling Closed in the default model.
- L-glutamate [vacuole] + H+ [vacuole] => L-glutamate [cytoplasm] + H+ [cytoplasm]. L-glutamate transport, encoded by AVT6 [rt0398]. shutdown amino acid import from vacuole to prevent cycling Closed in the default model.
- H+ [vacuole] + L-histidine [cytoplasm] => H+ [cytoplasm] + L-histidine [vacuole]. L-histidine transport, encoded by VBA5,VBA2 [rt0111] or VBA1 [rt1949].
- H+ [extracellular] + (S)-lactate [extracellular] => H+ [cytoplasm] + (S)-lactate [cytoplasm]. L-lactate transport, encoded by JEN1 [rt1816].
- (S)-lactate [cytoplasm] <=> (S)-lactate [mitochondrion]. L-lactate transport, encoded by JEN1 [rt1816].
- H+ [extracellular] + L-lysine [extracellular] <=> H+ [cytoplasm] + L-lysine [cytoplasm]. L-lysine transport, encoded by GAP1 [rt5861].
- H+ [vacuole] + L-lysine [cytoplasm] => H+ [cytoplasm] + L-lysine [vacuole]. L-lysine transport, encoded by VBA5,VBA2 [rt0111] or VBA1 [rt1949].
- L-lysine [cytoplasm] => L-lysine [mitochondrion]. lysine transport, no gene assigned.
- H+ [extracellular] + L-methionine [extracellular] <=> H+ [cytoplasm] + L-methionine [cytoplasm]. L-methionine transport, encoded by MUP1 [rt3257] or GAP1 [rt5861].
- H+ [extracellular] + L-phenylalanine [extracellular] <=> H+ [cytoplasm] + L-phenylalanine [cytoplasm]. L-phenylalanine transport, encoded by GAP1 [rt5861].
- L-phenylalanine [cytoplasm] => L-phenylalanine [mitochondrion]. phenylalanine transport, no gene assigned.
- H+ [extracellular] + L-proline [extracellular] <=> H+ [cytoplasm] + L-proline [cytoplasm]. L-proline transport, encoded by GAP1 [rt5861] or PUT4,DIP5 [rt4390].
- L-proline [cytoplasm] <=> L-proline [mitochondrion]. L-proline transport, no gene assigned.
- H+ [extracellular] + L-serine [extracellular] <=> H+ [cytoplasm] + L-serine [cytoplasm]. L-serine transport, encoded by GAP1 [rt5861] or DIP5 [rt0594] or TMS1 [rt2976].
- L-serine [cytoplasm] <=> L-serine [endoplasmic reticulum]. L-serine transport, no gene assigned.
- L-serine [cytoplasm] <=> L-serine [mitochondrion]. L-serine transport, encoded by FSF1 [rt7910].
- L-serine [cytoplasm] <=> L-serine [endoplasmic reticulum membrane]. L-serine transport, no gene assigned.
- H+ [extracellular] + L-valine [extracellular] <=> H+ [cytoplasm] + L-valine [cytoplasm]. L-valine transport, encoded by GAP1 [rt5861].
- L-valine [cytoplasm] <=> L-valine [mitochondrion]. valine transport, no gene assigned.
- H+ [extracellular] + maltose [extracellular] => H+ [cytoplasm] + maltose [cytoplasm]. maltose transport, encoded by MAL11 [rt0769].
- N,N'-diformyldityrosine [cytoplasm] => N,N'-diformyldityrosine [extracellular]. N,N'-diformyldityrosine transport, encoded by DTR1 [rt2566].
- NAD [cytoplasm] => NAD [mitochondrion]. NAD transport, encoded by MRS4,YEA6 [rt5934] or YIA6 [rt2593].
- dAMP [mitochondrion] + NAD [cytoplasm] => dAMP [cytoplasm] + NAD [mitochondrion]. NAD transport, encoded by YIA6 [rt2593].
- AMP [mitochondrion] + NAD [cytoplasm] => AMP [cytoplasm] + NAD [mitochondrion]. NAD transport, encoded by YIA6 [rt2593].
- dGMP [mitochondrion] + NAD [cytoplasm] => dGMP [cytoplasm] + NAD [mitochondrion]. NAD transport, encoded by YIA6 [rt2593].
- H+ [cytoplasm] + ornithine [mitochondrion] => H+ [mitochondrion] + ornithine [cytoplasm]. ornithine transport, encoded by ORT1 [rt4951].
- H+ [extracellular] + ornithine [extracellular] <=> H+ [cytoplasm] + ornithine [cytoplasm]. orntithine transport, encoded by CAN1,DIP5 [rt1689] or GAP1 [rt5861].
- H+ [cytoplasm] + oxaloacetate [cytoplasm] => H+ [mitochondrion] + oxaloacetate [mitochondrion]. oxaloacetate transport, encoded by OAC1 [rt0643].
- H+ [extracellular] + (R)-pantothenate [extracellular] <=> H+ [cytoplasm] + (R)-pantothenate [cytoplasm]. pantothenate transport, encoded by FEN2 [rt3985].
- pentaprenyl diphosphate [cytoplasm] <=> pentaprenyl diphosphate [mitochondrion]. pentaprenyl diphosphate transport, no gene assigned.
- H+ [extracellular] + phosphate [extracellular] <=> H+ [cytoplasm] + phosphate [cytoplasm]. phosphate transport, encoded by PHO89 [rt3318] or PHO84 [rt1948].
- H+ [cytoplasm] + phosphate [cytoplasm] => H+ [mitochondrion] + phosphate [mitochondrion]. phosphate transport, encoded by PIC2 [rt0521] or MIR1 [rt7506].
- H+ [cytoplasm] + putrescine [extracellular] <=> H+ [extracellular] + putrescine [cytoplasm]. putrescine transport, encoded by TPO1 [rt2649] or TPO4,TPO1 [rt2739] or rt1939 or rt1987.
- H+ [vacuole] + putrescine [cytoplasm] <=> H+ [cytoplasm] + putrescine [vacuole]. putrescine transport, encoded by TPO1 [rt2649] or TPO4,TPO1 [rt2739] or rt1939 or rt1987.
- H+ [extracellular] + sodium [cytoplasm] <=> H+ [cytoplasm] + sodium [extracellular]. sodium proton antiporter, encoded by NHX1 [rt2101] or NHA1 [rt2444].
- H+ [cytoplasm] + spermidine [extracellular] <=> H+ [extracellular] + spermidine [cytoplasm]. spermidine transport, encoded by DUR3 [rt7439] or GAP1 [rt5861] or TPO1 [rt2649] or rt1939 or rt1987 or TPO4,TPO1 [rt2739].
- H2O [cytoplasm] + ubiquinone-9 [mitochondrion] + spermidine [cytoplasm] => trimethylenediamine [cytoplasm] + 4-aminobutanal [cytoplasm] + ubiquinol-9 [mitochondrion]. deoxyhypusine synthase (EC 2.5.1.46), encoded by DYS1 [rt1830].
- 4-aminobutanal [cytoplasm] <=> 4-aminobutanal [mitochondrion]. 4-aminobutanal transport, no gene assigned.
- H+ [vacuole] + spermidine [cytoplasm] <=> H+ [cytoplasm] + spermidine [vacuole]. spermidine transport, encoded by TPO1 [rt2649] or rt1939 or rt1987 or TPO4,TPO1 [rt2739].
- H+ [cytoplasm] + spermine [extracellular] <=> H+ [extracellular] + spermine [cytoplasm]. spermine transport, encoded by TPO2 [rt6406] or TPO1 [rt2649] or TPO3 [rt3281] or rt1939 or rt1987 or TPO4,TPO1 [rt2739].
- H+ [vacuole] + spermine [cytoplasm] <=> H+ [cytoplasm] + spermine [vacuole]. spermine transport, encoded by TPO2 [rt6406] or TPO1 [rt2649] or TPO3 [rt3281] or rt1939 or rt1987 or TPO4,TPO1 [rt2739].
- phosphate [mitochondrion] + succinate [cytoplasm] => phosphate [cytoplasm] + succinate [mitochondrion]. succinate transport, encoded by DIC1 [rt5142].
- sulphate [extracellular] => sulphate [cytoplasm]. sulfate uniport, encoded by SUL1 [rt5751] or SUL2,SUL1 [rt7368].
- sulphite [cytoplasm] => sulphite [extracellular]. sulfite transport, encoded by SSU1 [rt4278].
- UDP-D-galactose [cytoplasm] => UDP-D-galactose [Golgi]. UDPgalactose transport, encoded by HUT1 [rt7574].
- H+ [extracellular] + uracil [extracellular] => H+ [cytoplasm] + uracil [cytoplasm]. uracil transport, encoded by FUR4 [rt4541].
- 2 H+ [extracellular] + Urea CH4N2O [extracellular] <=> 2 H+ [cytoplasm] + Urea CH4N2O [cytoplasm]. urea transport, encoded by DUR3 [rt7439].
- H+ [extracellular] + uridine [extracellular] => H+ [cytoplasm] + uridine [cytoplasm]. uridine transport, encoded by FUI1 [rt1991].
- FMN [mitochondrion] + H+ [cytoplasm] + UMP [mitochondrion] + UTP [cytoplasm] => FMN [cytoplasm] + H+ [mitochondrion] + UMP [cytoplasm] + UTP [mitochondrion]. UTP transport, encoded by RIM2 [rt4019].
- UMP [cytoplasm] <=> UMP [nucleus]. UMP transport, no gene assigned.
- 2 H+ [cytoplasm] + UMP [mitochondrion] + UTP [cytoplasm] => 2 H+ [mitochondrion] + UMP [cytoplasm] + UTP [mitochondrion]. UTP/UMP antiport, encoded by RIM2 [rt4019].
- (1->3)-beta-D-glucan [cell envelope] <=> (1->3)-beta-D-glucan [cytoplasm]. (1->3)-beta-D-glucan transport, no gene assigned.
- myo-inositol 1,3,4,5,6-pentakisphosphate [cytoplasm] <=> myo-inositol 1,3,4,5,6-pentakisphosphate [nucleus]. 1D-myo-inositol 1,3,4,5,6-pentakisphosphate diffusion, no gene assigned.
- 7-phospho-2-dehydro-3-deoxy-D-arabino-heptonic acid [cytoplasm] <=> 7-phospho-2-dehydro-3-deoxy-D-arabino-heptonic acid [mitochondrion]. 2-dehydro-3-deoxy-D-arabino-heptonate7-phohsphate transport, no gene assigned.
- 2-dehydropantoate [cytoplasm] <=> 2-dehydropantoate [mitochondrion]. 2-dehydropantoate transport, no gene assigned.
- isobutyraldehyde [cytoplasm] <=> isobutyraldehyde [extracellular]. 2-methylpropanal transport, no gene assigned.
- isobutyraldehyde [cytoplasm] <=> isobutyraldehyde [mitochondrion]. 2-methylpropanal transport, no gene assigned.
- (2S)-2-isopropyl-3-oxosuccinate [cytoplasm] <=> (2S)-2-isopropyl-3-oxosuccinate [mitochondrion]. 3-carboxy-4-methyl-2-oxopentanoate transport, no gene assigned.
- 3-hexaprenyl-4-hydroxybenzoic acid [cytoplasm] <=> 3-hexaprenyl-4-hydroxybenzoic acid [mitochondrion]. 3-octaprenyl-4-hydroxybenzoate transport, no gene assigned.
- 4-hydroxy-2-oxoglutarate [cytoplasm] <=> 4-hydroxy-2-oxoglutarate [mitochondrion]. 4-hydroxy-2-oxoglutarate transport, no gene assigned.
- 4-hydroxy-2-oxoglutarate [cytoplasm] <=> 4-hydroxy-2-oxoglutarate [peroxisome]. 4-hydroxy-2-oxoglutarate transport, no gene assigned.
- 4-hydroxybenzoate [cytoplasm] <=> 4-hydroxybenzoate [mitochondrion]. 4-hydroxybenzoate transport, no gene assigned.
- 7,8-diaminononanoate [extracellular] <=> 7,8-diaminononanoate [cytoplasm]. 7,8-diaminononanoate transport, no gene assigned.
- acetate [cytoplasm] <=> acetate [nucleus]. acetate transport, no gene assigned.
- acetyl-CoA [cytoplasm] <=> acetyl-CoA [nucleus]. acetyl-CoA transport, no gene assigned.
- O-acetylcarnitine [peroxisome] => O-acetylcarnitine [cytoplasm]. acetylcarnitine transport, no gene assigned.
- O-acetylcarnitine [cytoplasm] + (R)-carnitine [mitochondrion] => O-acetylcarnitine [mitochondrion] + (R)-carnitine [cytoplasm]. carnithine-acetylcarnithine carrier, encoded by CRC1 [rt0963].
- O-acetylcarnitine [peroxisome] + (R)-carnitine [cytoplasm] => O-acetylcarnitine [cytoplasm] + (R)-carnitine [peroxisome]. carnitine-acetylcarnitine carrier, no gene assigned.
- O-acetylcarnitine [cytoplasm] => O-acetylcarnitine [mitochondrion]. O-acetylcarnintine transport, no gene assigned.
- ADP [cytoplasm] <=> ADP [nucleus]. ADP transport, no gene assigned.
- ADP [cytoplasm] <=> ADP [endoplasmic reticulum]. ADP transport, no gene assigned.
- ATP [cytoplasm] <=> ATP [nucleus]. ATP diffusion, no gene assigned.
- ATP [cytoplasm] <=> ATP [endoplasmic reticulum]. ATP transport, no gene assigned.
- CDP [cytoplasm] <=> CDP [nucleus]. CDP transport, no gene assigned.
- citrate [extracellular] <=> citrate [cytoplasm]. citrate transport, no gene assigned.
- citrate [mitochondrion] + (S)-malate [cytoplasm] <=> citrate [cytoplasm] + (S)-malate [mitochondrion]. citrate transport, encoded by CTP1 [rt2146].
- citrate [cytoplasm] + phosphoenolpyruvate [mitochondrion] <=> citrate [mitochondrion] + phosphoenolpyruvate [cytoplasm]. citrate transport, encoded by CTP1 [rt2146].
- 2-oxoglutarate [cytoplasm] + citrate [mitochondrion] => 2-oxoglutarate [mitochondrion] + citrate [cytoplasm]. AKG transporter, mitochondrial, encoded by YHM2 [rt8378].
- 2-oxoglutarate [mitochondrion] + (S)-malate [cytoplasm] => 2-oxoglutarate [cytoplasm] + (S)-malate [mitochondrion]. oxoglutarate/malate exchange, encoded by ODC2 [rt2267].
- citrate [cytoplasm] + isocitrate [mitochondrion] <=> citrate [mitochondrion] + isocitrate [cytoplasm]. citrate transport, encoded by CTP1 [rt2146].
- citrate [cytoplasm] + isocitrate [peroxisome] <=> citrate [peroxisome] + isocitrate [cytoplasm]. citrate/isocitrate antiport, no gene assigned.
- citrate [peroxisome] + (S)-malate [cytoplasm] => citrate [cytoplasm] + (S)-malate [peroxisome]. citrate/malate antiport, no gene assigned. Closed in the default model.
- (S)-malate [peroxisome] + oxaloacetate [cytoplasm] <=> (S)-malate [cytoplasm] + oxaloacetate [peroxisome]. malate/oxaloacetate shuttle, no gene assigned.
- CoA [cytoplasm] <=> CoA [endoplasmic reticulum]. coenzyme A transport, no gene assigned.
- CoA [cytoplasm] <=> CoA [nucleus]. coenzyme A transport, no gene assigned.
- CoA [peroxisome] <=> CoA [cytoplasm]. coenzyme A transport, no gene assigned.
- D-arabinose [extracellular] <=> D-arabinose [cytoplasm]. D-arabinose transport, no gene assigned.
- D-erythrose 4-phosphate [cytoplasm] <=> D-erythrose 4-phosphate [mitochondrion]. D-erythrose 4-phosphate transport, no gene assigned.
- D-glucitol [extracellular] <=> D-glucitol [cytoplasm]. D-sorbitol transport, no gene assigned.
- dADP [cytoplasm] <=> dADP [nucleus]. dADP transport, no gene assigned.
- dCDP [cytoplasm] <=> dCDP [nucleus]. dCDP transport, no gene assigned.
- deamido-NAD(+) [cytoplasm] <=> deamido-NAD(+) [nucleus]. deamino-NAD+ diffusion, no gene assigned.
- 2'-deoxyadenosine [extracellular] => 2'-deoxyadenosine [cytoplasm]. deoxyadenosine transport, no gene assigned.
- dGDP [cytoplasm] <=> dGDP [nucleus]. dGDP transport, no gene assigned.
- 7,8-dihydroneopterin [cytoplasm] <=> 7,8-dihydroneopterin [mitochondrion]. dhnpt transport, no gene assigned.
- dihydrofolic acid [cytoplasm] <=> dihydrofolic acid [mitochondrion]. dihydrofolate transport, no gene assigned.
- 7,8-dihydropteroate [cytoplasm] <=> 7,8-dihydropteroate [mitochondrion]. dihydropteroate transport, no gene assigned.
- dihydroxyacetone phosphate [mitochondrion] <=> dihydroxyacetone phosphate [cytoplasm]. dihydroxyacetone phosphate transport, no gene assigned.
- dihydroxyacetone phosphate [cytoplasm] <=> dihydroxyacetone phosphate [endoplasmic reticulum membrane]. dihydroxyacetone phosphate transport, no gene assigned.
- dihydroxyacetone phosphate [cytoplasm] <=> dihydroxyacetone phosphate [lipid particle]. dihydroxyacetone phosphate transport, cytoplasm-lipid particle, no gene assigned.
- dihydroxyacetone phosphate [cytoplasm] <=> dihydroxyacetone phosphate [peroxisome]. dihydroxyacetone phosphate transport, no gene assigned.
- diphosphate [cytoplasm] <=> diphosphate [peroxisome]. diphosphate transport, no gene assigned.
- dolichyl phosphate [cytoplasm] <=> dolichyl phosphate [endoplasmic reticulum]. dolichol phosphate transport, no gene assigned.
- dUDP [cytoplasm] <=> dUDP [nucleus]. dUDP diffusion, no gene assigned.
- dUMP [cytoplasm] <=> dUMP [nucleus]. dUMP transport, no gene assigned.
- ergosterol [cytoplasm] <=> ergosterol [cell envelope]. ergosterol transport, no gene assigned.
- myristate [extracellular] <=> myristate [cytoplasm]. myristate (n-C14:0) transport, encoded by FAT1 [rt1544] and FAA1 [rt2799].
- myristate [cytoplasm] <=> myristate [peroxisome]. fatty acid transport, encoded by SPONT or PEX11 [rt5693].
- myristate [cytoplasm] <=> myristate [endoplasmic reticulum membrane]. myristate transport, no gene assigned.
- myristate [endoplasmic reticulum membrane] <=> myristate [lipid particle]. myristate transport, no gene assigned.
- GDP [Golgi] <=> GDP [cytoplasm]. GDP transport, no gene assigned.
- GDP [cytoplasm] <=> GDP [nucleus]. GDP transport, no gene assigned.
- L-histidine [cytoplasm] => L-histidine [mitochondrion]. L-histidine transport, no gene assigned.
- 3-hydroxy-3-methylglutaryl-CoA [cytoplasm] <=> 3-hydroxy-3-methylglutaryl-CoA [mitochondrion]. hydroxymethylglutaryl-CoA transport, no gene assigned.
- hypoxanthine [extracellular] <=> hypoxanthine [cytoplasm]. hypoxanthine transport, no gene assigned.
- indol-3-ylacetaldehyde [cytoplasm] <=> indol-3-ylacetaldehyde [mitochondrion]. indole-3-acetaldehyde transport, no gene assigned.
- indol-3-ylacetaldehyde [cytoplasm] <=> indol-3-ylacetaldehyde [extracellular]. indole-3-acetaldehyde transport, no gene assigned.
- myo-inositol hexakisphosphate [cytoplasm] <=> myo-inositol hexakisphosphate [nucleus]. inositol hexakisphosphate transport, no gene assigned.
- L-alanine [mitochondrion] => L-alanine [cytoplasm]. L-alanine transport, no gene assigned.
- L-arabinose [extracellular] <=> L-arabinose [cytoplasm]. L-arabinoase transport, no gene assigned.
- erythro-4-hydroxy-L-glutamic acid [cytoplasm] <=> erythro-4-hydroxy-L-glutamic acid [mitochondrion]. L-erythro-4-hydroxyglutamate transport, no gene assigned.
- erythro-4-hydroxy-L-glutamic acid [cytoplasm] <=> erythro-4-hydroxy-L-glutamic acid [peroxisome]. L-erythro-4-hydroxyglutamate transport, no gene assigned.
- L-homoserine [extracellular] <=> L-homoserine [cytoplasm]. L-homoserine transport, no gene assigned.
- L-isoleucine [mitochondrion] => L-isoleucine [cytoplasm]. L-isoleucine transport, no gene assigned.
- L-isoleucine [cytoplasm] => L-isoleucine [vacuole]. L-isoleucine transport, encoded by ATG22 [rt6501]. shutdown amino acid import from vacuole to prevent cycling
- H+ [vacuole] + L-isoleucine [vacuole] => H+ [cytoplasm] + L-isoleucine [cytoplasm]. L-isoleucine transport, encoded by AVT3 [rt4375]. shutdown amino acid import from vacuole to prevent cycling Closed in the default model.
- H+ [vacuole] + L-isoleucine [cytoplasm] => H+ [cytoplasm] + L-isoleucine [vacuole]. L-isoleucine transport, encoded by AVT1 [rt7819].
- L-glucitol [extracellular] <=> L-glucitol [cytoplasm]. L-sorbitol transport, no gene assigned.
- L-sorbose [extracellular] <=> L-sorbose [cytoplasm]. L-sorbose transport, no gene assigned.
- Mannan [cytoplasm] <=> Mannan [endoplasmic reticulum]. mannan transport, no gene assigned.
- L-methionine [mitochondrion] => L-methionine [cytoplasm]. methionine transport, no gene assigned.
- NADPH [cytoplasm] <=> NADPH [endoplasmic reticulum]. NADPH transport, no gene assigned.
- nicotinamide [cytoplasm] <=> nicotinamide [nucleus]. nicotinamide diffusion, no gene assigned.
- NMN [extracellular] => NMN [cytoplasm]. NMN transport, no gene assigned.
- NMN [cytoplasm] <=> NMN [nucleus]. NMN transport, no gene assigned.
- NMN [cytoplasm] <=> NMN [peroxisome]. NMN transport, no gene assigned.
- glutathione disulfide [extracellular] => glutathione disulfide [cytoplasm]. oxidized glutathione uniport, no gene assigned.
- TRX1 disulphide [cytoplasm] <=> TRX1 disulphide [peroxisome]. oxidized thioredoxin transport, no gene assigned.
- palmitoyl-CoA [cytoplasm] <=> palmitoyl-CoA [endoplasmic reticulum]. palmitoyl-CoA transport, no gene assigned.
- pantetheine 4'-phosphate [cytoplasm] <=> pantetheine 4'-phosphate [mitochondrion]. panthetheine 4'-phosphate transport, no gene assigned.
- protoporphyrinogen [cytoplasm] <=> protoporphyrinogen [mitochondrion]. protoporphyrinogen IX transport, no gene assigned.
- PRPP [cytoplasm] <=> PRPP [mitochondrion]. PRPP transport, no gene assigned.
- diphosphate [cytoplasm] <=> diphosphate [mitochondrion]. pyrophosphate transport, no gene assigned.
- quinolinate [cytoplasm] <=> quinolinate [mitochondrion]. quinolinate transport, no gene assigned.
- TRX1 [cytoplasm] <=> TRX1 [peroxisome]. reduced thioredoxin transport, no gene assigned.
- riboflavin [cytoplasm] => riboflavin [mitochondrion]. riboflavin transport, no gene assigned.
- S-adenosyl-L-homocysteine [cytoplasm] <=> S-adenosyl-L-homocysteine [mitochondrion]. S-adenosyl-L-homocysteine transport, no gene assigned.
- squalene [cytoplasm] <=> squalene [endoplasmic reticulum]. squalene transport, no gene assigned.
- (S)-2,3-epoxysqualene [endoplasmic reticulum] <=> (S)-2,3-epoxysqualene [cytoplasm]. squalene-2,3-epoxide transport, no gene assigned.
- H+ [cytoplasm] + trehalose [cytoplasm] <=> H+ [extracellular] + trehalose [extracellular]. trehalose transporter, encoded by MAL11 [rt0769].
- xanthosine [extracellular] => xanthosine [cytoplasm]. xanthosine transport, no gene assigned.
- zymosterol [cell envelope] <=> zymosterol [cytoplasm]. zymosterol transport, no gene assigned.
- zymosterol [cytoplasm] <=> zymosterol [endoplasmic reticulum membrane]. zymosterol transport, no gene assigned.
- zymosterol [endoplasmic reticulum membrane] <=> zymosterol [lipid particle]. zymosterol transport, no gene assigned.
- CoA [cytoplasm] <=> CoA [lipid particle]. coenzyme A: cytoplasm to LP, no gene assigned. KEGG R00197.
- decanoate [extracellular] <=> decanoate [cytoplasm]. decanoate (n-C10:0) transport, encoded by FAT1 [rt1544] and FAA1 [rt2799].
- decanoate [cytoplasm] <=> decanoate [peroxisome]. fatty acid transport, encoded by SPONT or PEX11 [rt5693].
- hexanoate [extracellular] <=> hexanoate [cytoplasm]. hexanoate (n-C6:0) transport, no gene assigned.
- hexanoate [cytoplasm] <=> hexanoate [peroxisome]. hexanoate (n-C6:0) transport, no gene assigned.
- ATP [cytoplasm] + lauroyl-CoA [cytoplasm] + H2O [cytoplasm] => ADP [cytoplasm] + lauroyl-CoA [peroxisome] + H+ [cytoplasm] + phosphate [cytoplasm]. fatty acyl-CoA transport via ABC system (C12:0), encoded by PXA2 [rt4799] and PXA1 [rt1269].
- ATP [cytoplasm] + H2O [cytoplasm] + myristoyl-CoA [cytoplasm] => ADP [cytoplasm] + H+ [cytoplasm] + phosphate [cytoplasm] + myristoyl-CoA [peroxisome]. fatty acyl-CoA transport via ABC system (C14:0), encoded by PXA2 [rt4799] and PXA1 [rt1269].
- ATP [cytoplasm] + H2O [cytoplasm] + palmitoyl-CoA [cytoplasm] => ADP [cytoplasm] + H+ [cytoplasm] + phosphate [cytoplasm] + palmitoyl-CoA [peroxisome]. fatty acyl-CoA transport via ABC system (C16:0), encoded by PXA2 [rt4799] and PXA1 [rt1269].
- ATP [cytoplasm] + H2O [cytoplasm] + palmitoleoyl-CoA [cytoplasm] => ADP [cytoplasm] + H+ [cytoplasm] + palmitoleoyl-CoA [peroxisome] + phosphate [cytoplasm]. fatty acyl-CoA transport via ABC system (C16:1), encoded by PXA2 [rt4799] and PXA1 [rt1269].
- ATP [cytoplasm] + H2O [cytoplasm] + stearoyl-CoA [cytoplasm] => ADP [cytoplasm] + H+ [cytoplasm] + phosphate [cytoplasm] + stearoyl-CoA [peroxisome]. fatty acyl-CoA transport via ABC system (C18:0), encoded by PXA2 [rt4799] and PXA1 [rt1269].
- ATP [cytoplasm] + H2O [cytoplasm] + oleoyl-CoA [cytoplasm] => ADP [cytoplasm] + H+ [cytoplasm] + oleoyl-CoA [peroxisome] + phosphate [cytoplasm]. fatty acyl-CoA transport via ABC system (C18:1), encoded by PXA2 [rt4799] and PXA1 [rt1269].
- laurate [cytoplasm] <=> laurate [endoplasmic reticulum membrane]. laurate transport, no gene assigned.
- laurate [endoplasmic reticulum membrane] <=> laurate [lipid particle]. laurate transport, no gene assigned.
- malonyl-CoA [cytoplasm] <=> malonyl-CoA [endoplasmic reticulum membrane]. malonyl-CoA transport, no gene assigned.
- lauroyl-CoA [cytoplasm] <=> lauroyl-CoA [endoplasmic reticulum membrane]. lauroyl-CoA transport, no gene assigned.
- myristoyl-CoA [cytoplasm] <=> myristoyl-CoA [endoplasmic reticulum membrane]. myristoyl-CoA transport, no gene assigned.
- palmitoyl-CoA [cytoplasm] <=> palmitoyl-CoA [endoplasmic reticulum membrane]. palmitoyl-CoA transport, no gene assigned.
- palmitoleoyl-CoA [cytoplasm] <=> palmitoleoyl-CoA [endoplasmic reticulum membrane]. palmitoleoyl-CoA transport, no gene assigned.
- stearoyl-CoA [cytoplasm] <=> stearoyl-CoA [endoplasmic reticulum membrane]. stearoyl-CoA transport, no gene assigned.
- oleoyl-CoA [cytoplasm] <=> oleoyl-CoA [endoplasmic reticulum membrane]. oleoyl-CoA transport, no gene assigned.
- H+ [cytoplasm] <=> H+ [endoplasmic reticulum membrane]. H+ transport, no gene assigned.
- H2O [cytoplasm] <=> H2O [endoplasmic reticulum membrane]. H2O transport, no gene assigned.
- CO2 [cytoplasm] <=> CO2 [endoplasmic reticulum membrane]. CO2 transport, no gene assigned.
- CoA [cytoplasm] <=> CoA [endoplasmic reticulum membrane]. coenzyme A transport, no gene assigned.
- NADPH [cytoplasm] <=> NADPH [endoplasmic reticulum membrane]. NADPH transport, no gene assigned.
- oxygen [cytoplasm] <=> oxygen [endoplasmic reticulum membrane]. O2 transport, no gene assigned.
- NADH [cytoplasm] <=> NADH [endoplasmic reticulum membrane]. NADH transport, no gene assigned.
- NAD [cytoplasm] <=> NAD [endoplasmic reticulum membrane]. NAD transport, no gene assigned.
- glycerol 3-phosphate [cytoplasm] <=> glycerol 3-phosphate [endoplasmic reticulum membrane]. glycerol 3-phosphate transport, no gene assigned.
- diphosphate [cytoplasm] <=> diphosphate [endoplasmic reticulum membrane]. diphosphate transport, no gene assigned.
- phosphate [cytoplasm] <=> phosphate [endoplasmic reticulum membrane]. phosphate transport, no gene assigned.
- CTP [cytoplasm] <=> CTP [endoplasmic reticulum membrane]. CTP transport, no gene assigned.
- CDP [cytoplasm] <=> CDP [endoplasmic reticulum membrane]. CDP transport, no gene assigned.
- CMP [cytoplasm] <=> CMP [endoplasmic reticulum membrane]. CMP transport, no gene assigned.
- CDP-ethanolamine [cytoplasm] <=> CDP-ethanolamine [endoplasmic reticulum membrane]. CDP-ethanolamine transport, no gene assigned.
- CDP-choline [cytoplasm] <=> CDP-choline [endoplasmic reticulum membrane]. CDP-choline transport, no gene assigned.
- ATP [cytoplasm] <=> ATP [endoplasmic reticulum membrane]. ATP transport, no gene assigned.
- AMP [cytoplasm] <=> AMP [endoplasmic reticulum membrane]. AMP transport, no gene assigned.
- S-adenosyl-L-methionine [cytoplasm] <=> S-adenosyl-L-methionine [endoplasmic reticulum membrane]. S-adenosyl-L-methionine transport, no gene assigned.
- S-adenosyl-L-homocysteine [cytoplasm] <=> S-adenosyl-L-homocysteine [endoplasmic reticulum membrane]. S-adenosyl-L-homocysteine transport, no gene assigned.
- episterol [cytoplasm] <=> episterol [endoplasmic reticulum membrane]. episterol transport, no gene assigned.
- episterol [endoplasmic reticulum membrane] <=> episterol [lipid particle]. episterol transport, no gene assigned.
- fecosterol [cytoplasm] <=> fecosterol [endoplasmic reticulum membrane]. fecosterol transport, no gene assigned.
- fecosterol [endoplasmic reticulum membrane] <=> fecosterol [lipid particle]. fecosterol transport, no gene assigned.
- lanosterol [cytoplasm] <=> lanosterol [endoplasmic reticulum membrane]. lanosterol transport, no gene assigned.
- lanosterol [endoplasmic reticulum membrane] <=> lanosterol [lipid particle]. lanosterol transport, no gene assigned.